One subsystem of Holdemania_filiformis_VPI_J1_31B_1_DSM_12042 (opencobra/cobratoolbox), a genome-scale metabolic model of Holdemania filiformis: 119 reactions and 177 genes.

1. Acetaldehyde Reversible Transport
   acetaldehyde [extracellular space] ⇌ acetaldehyde [cytosol]

2. N-Acetyl-D-glucosamine transport via PEP:Pyr PTS
   N-acetyl-D-glucosamine [extracellular space] + Phosphoenolpyruvate [cytosol] → N-acetyl-D-glucosamine 6-phosphate(2-) [cytosol] + pyruvate [cytosol]
   Genes: 545696.5.peg.2165

3. Acetate Reversible Transport via Proton Symport
   acetate [extracellular space] + H+ [extracellular space] ⇌ acetate [cytosol] + H+ [cytosol]

4. L-alanyl-L-aspartate transport via ABC system
   L-alanyl-L-aspartate [extracellular space] + ATP [cytosol] + H2O [cytosol] → ADP [cytosol] + L-alanyl-L-aspartate [cytosol] + H+ [cytosol] + phosphate [cytosol]
   Genes: 545696.5.peg.2180 or (545696.5.peg.2181 and 545696.5.peg.2182 and 545696.5.peg.2183 and 545696.5.peg.2185 and 545696.5.peg.2186 and 545696.5.peg.2187 and 545696.5.peg.2188) or 545696.5.peg.2189 or 545696.5.peg.2203 or 545696.5.peg.2359 or 545696.5.peg.290 or (545696.5.peg.309 and 545696.5.peg.310 and 545696.5.peg.312 and 545696.5.peg.313 and 545696.5.peg.314) or 545696.5.peg.3464

5. L-alanyl-L-glutamine transport via ABC system
   L-alanyl-L-glutamine [extracellular space] + ATP [cytosol] + H2O [cytosol] → ADP [cytosol] + L-alanyl-L-glutamine [cytosol] + H+ [cytosol] + phosphate [cytosol]
   Genes: 545696.5.peg.2180 or (545696.5.peg.2181 and 545696.5.peg.2182 and 545696.5.peg.2183 and 545696.5.peg.2185 and 545696.5.peg.2186 and 545696.5.peg.2187 and 545696.5.peg.2188) or 545696.5.peg.2189 or 545696.5.peg.2203 or 545696.5.peg.2359 or 545696.5.peg.290 or (545696.5.peg.309 and 545696.5.peg.310 and 545696.5.peg.312 and 545696.5.peg.313 and 545696.5.peg.314) or 545696.5.peg.3464

6. L-alanyl-L-glutamate transport via ABC system
   L-alanyl-L-glutamate [extracellular space] + ATP [cytosol] + H2O [cytosol] → ADP [cytosol] + L-alanyl-L-glutamate [cytosol] + H+ [cytosol] + phosphate [cytosol]
   Genes: 545696.5.peg.2180 or (545696.5.peg.2181 and 545696.5.peg.2182 and 545696.5.peg.2183 and 545696.5.peg.2185 and 545696.5.peg.2186 and 545696.5.peg.2187 and 545696.5.peg.2188) or 545696.5.peg.2189 or 545696.5.peg.2203 or 545696.5.peg.2359 or 545696.5.peg.290 or (545696.5.peg.309 and 545696.5.peg.310 and 545696.5.peg.312 and 545696.5.peg.313 and 545696.5.peg.314) or 545696.5.peg.3464

7. L-alanylglycine transport via ABC system
   L-alanylglycine [extracellular space] + ATP [cytosol] + H2O [cytosol] → ADP [cytosol] + L-alanylglycine [cytosol] + H+ [cytosol] + phosphate [cytosol]
   Genes: 545696.5.peg.2180 or (545696.5.peg.2181 and 545696.5.peg.2182 and 545696.5.peg.2183 and 545696.5.peg.2185 and 545696.5.peg.2186 and 545696.5.peg.2187 and 545696.5.peg.2188) or 545696.5.peg.2189 or 545696.5.peg.2203 or 545696.5.peg.2359 or 545696.5.peg.290 or (545696.5.peg.309 and 545696.5.peg.310 and 545696.5.peg.312 and 545696.5.peg.313 and 545696.5.peg.314) or 545696.5.peg.3464

8. L-alanyl-L-histidine transport via ABC system
   L-alanyl-L-histidine [extracellular space] + ATP [cytosol] + H2O [cytosol] → ADP [cytosol] + L-alanyl-L-histidine [cytosol] + H+ [cytosol] + phosphate [cytosol]
   Genes: 545696.5.peg.2180 or (545696.5.peg.2181 and 545696.5.peg.2182 and 545696.5.peg.2183 and 545696.5.peg.2185 and 545696.5.peg.2186 and 545696.5.peg.2187 and 545696.5.peg.2188) or 545696.5.peg.2189 or 545696.5.peg.2203 or 545696.5.peg.2359 or 545696.5.peg.290 or (545696.5.peg.309 and 545696.5.peg.310 and 545696.5.peg.312 and 545696.5.peg.313 and 545696.5.peg.314) or 545696.5.peg.3464

9. L-alanyl-L-leucine transport via ABC system
   L-alanyl-L-leucine [extracellular space] + ATP [cytosol] + H2O [cytosol] → ADP [cytosol] + L-alanyl-L-leucine [cytosol] + H+ [cytosol] + phosphate [cytosol]
   Genes: 545696.5.peg.2180 or (545696.5.peg.2181 and 545696.5.peg.2182 and 545696.5.peg.2183 and 545696.5.peg.2185 and 545696.5.peg.2186 and 545696.5.peg.2187 and 545696.5.peg.2188) or 545696.5.peg.2189 or 545696.5.peg.2203 or 545696.5.peg.2359 or 545696.5.peg.290 or (545696.5.peg.309 and 545696.5.peg.310 and 545696.5.peg.312 and 545696.5.peg.313 and 545696.5.peg.314) or 545696.5.peg.3464

10. L-alanyl-L-threonine transport via ABC system
   L-alanyl-L-threonine [extracellular space] + ATP [cytosol] + H2O [cytosol] → ADP [cytosol] + L-alanyl-L-threonine [cytosol] + H+ [cytosol] + phosphate [cytosol]
   Genes: 545696.5.peg.2180 or (545696.5.peg.2181 and 545696.5.peg.2182 and 545696.5.peg.2183 and 545696.5.peg.2185 and 545696.5.peg.2186 and 545696.5.peg.2187 and 545696.5.peg.2188) or 545696.5.peg.2189 or 545696.5.peg.2203 or 545696.5.peg.2359 or 545696.5.peg.290 or (545696.5.peg.309 and 545696.5.peg.310 and 545696.5.peg.312 and 545696.5.peg.313 and 545696.5.peg.314) or 545696.5.peg.3464

11. L-Alanine Reversible Transport via Proton Symport
   L-alanine [extracellular space] + H+ [extracellular space] ⇌ L-alanine [cytosol] + H+ [cytosol]

12. arbutin transport via PEP:Pyr PTS
   Arbutin [extracellular space] + Phosphoenolpyruvate [cytosol] → Arbutin 6-phosphate [cytosol] + pyruvate [cytosol]
   Genes: (545696.5.peg.1001 and 545696.5.peg.1003) or 545696.5.peg.1031 or 545696.5.peg.1031 or 545696.5.peg.1031 or 545696.5.peg.1226 or 545696.5.peg.1226 or 545696.5.peg.1226 or 545696.5.peg.1697 or 545696.5.peg.1697 or 545696.5.peg.1697 or 545696.5.peg.1893 or 545696.5.peg.1893 or 545696.5.peg.1893 or 545696.5.peg.2071 or 545696.5.peg.2071 or 545696.5.peg.2071 or 545696.5.peg.2081 or 545696.5.peg.2081 or 545696.5.peg.2081 or 545696.5.peg.3038 or 545696.5.peg.3038 or 545696.5.peg.3038 or (545696.5.peg.34 and 545696.5.peg.35) or 545696.5.peg.599 or 545696.5.peg.599 or 545696.5.peg.599 or 545696.5.peg.693 or 545696.5.peg.693 or 545696.5.peg.693 or 545696.5.peg.708 or 545696.5.peg.708 or 545696.5.peg.708

13. L-arabinose transport via ABC system, EC 3.6.3.17
   L-arabinose [extracellular space] + ATP [cytosol] + H2O [cytosol] → ADP [cytosol] + L-arabinose [cytosol] + H+ [cytosol] + phosphate [cytosol]
   Genes: 545696.5.peg.1205 or 545696.5.peg.3239

14. arsenobetaine transport in via proton symport
   Arsenobetaine [extracellular space] + H+ [extracellular space] ⇌ Arsenobetaine [cytosol] + H+ [cytosol]
   Genes: 545696.5.peg.1306

15. L-asparagine reversible transport via proton symport
   L-asparagine [extracellular space] + H+ [extracellular space] ⇌ L-asparagine [cytosol] + H+ [cytosol]

16. L-aspartate reversible transport via proton symport
   L-aspartate(1-) [extracellular space] + H+ [extracellular space] ⇌ L-aspartate(1-) [cytosol] + H+ [cytosol]

17. Bile acid transport, cholate
   Cholate [extracellular space] + H+ [extracellular space] ⇌ Cholate [cytosol] + H+ [cytosol]

18. Bile acid transport, 7-Dehydrocholate
   3alpha,12alpha-Dihydroxy-7-oxo-5beta-cholanate [extracellular space] + H+ [extracellular space] ⇌ 3alpha,12alpha-Dihydroxy-7-oxo-5beta-cholanate [cytosol] + H+ [cytosol]

19. calcium transport via ABC system, EC 3.6.3, 3.6.3.8
   ATP [cytosol] + calcium(2+) [extracellular space] + H2O [cytosol] → ADP [cytosol] + calcium(2+) [cytosol] + H+ [cytosol] + phosphate [cytosol]

20. cadmium transport out via ABC system, EC 3.6.3.3, 3.6.3.46
   ATP [cytosol] + Cadmium [cytosol] + H2O [cytosol] → ADP [cytosol] + Cadmium [extracellular space] + H+ [cytosol] + phosphate [cytosol]
   Genes: 545696.5.peg.1429 or 545696.5.peg.2058

21. cellobiose transport via PEPPyr PTS
   cellobiose [extracellular space] + Phosphoenolpyruvate [cytosol] → 6-Phospho-beta-D-glucosyl-(1,4)-D-glucose [cytosol] + pyruvate [cytosol]
   Genes: (545696.5.peg.1631 and 545696.5.peg.1632 and 545696.5.peg.1633) or (545696.5.peg.1968 and 545696.5.peg.1969 and 545696.5.peg.1970) or (545696.5.peg.2141 and 545696.5.peg.83 and 545696.5.peg.84) or 545696.5.peg.2388 or (545696.5.peg.2430 and 545696.5.peg.2432) or (545696.5.peg.3256 and 545696.5.peg.3257 and 545696.5.peg.3258) or (545696.5.peg.46 and 545696.5.peg.47 and 545696.5.peg.48)

22. L-cysteinylglycine transport via ABC system
   ATP [cytosol] + L-cysteinylglycine [extracellular space] + H2O [cytosol] → ADP [cytosol] + L-cysteinylglycine [cytosol] + H+ [cytosol] + phosphate [cytosol]
   Genes: 545696.5.peg.2180 or (545696.5.peg.2181 and 545696.5.peg.2182 and 545696.5.peg.2183 and 545696.5.peg.2185 and 545696.5.peg.2186 and 545696.5.peg.2187 and 545696.5.peg.2188) or 545696.5.peg.2189 or 545696.5.peg.2203 or 545696.5.peg.2359 or 545696.5.peg.290 or (545696.5.peg.309 and 545696.5.peg.310 and 545696.5.peg.312 and 545696.5.peg.313 and 545696.5.peg.314) or 545696.5.peg.3464

23. choline transport via ABC system
   ATP [cytosol] + Choline [extracellular space] + H2O [cytosol] → ADP [cytosol] + Choline [cytosol] + H+ [cytosol] + phosphate [cytosol]
   Genes: 545696.5.peg.3474

24. Choline ABC transport
   ATP [cytosol] + Choline sulfate [extracellular space] + H2O [cytosol] → ADP [cytosol] + Choline sulfate [cytosol] + H+ [cytosol] + phosphate [cytosol]
   Genes: 545696.5.peg.3474

25. CO2 Transporter via Diffusion
   CO2 [extracellular space] ⇌ CO2 [cytosol]

26. L-carnitine transport via ABC system
   ATP [cytosol] + L-Carnitine [extracellular space] + H2O [cytosol] → ADP [cytosol] + L-Carnitine [cytosol] + H+ [cytosol] + phosphate [cytosol]
   Genes: 545696.5.peg.3474

27. chromate transport out via proton antiport
   chromate [cytosol] + H+ [extracellular space] ⇌ chromate [extracellular space] + H+ [cytosol]
   Genes: 545696.5.peg.2444 or (545696.5.peg.750 and 545696.5.peg.751)

28. L-cysteine reversible transport via proton symport
   L-cysteine [extracellular space] + H+ [extracellular space] ⇌ L-cysteine [cytosol] + H+ [cytosol]

29. Cobalt transport via ABC system
   ATP [cytosol] + Co2+ [extracellular space] + H2O [cytosol] → ADP [cytosol] + Co2+ [cytosol] + H+ [cytosol] + phosphate [cytosol]

30. Dextrin uptake via ABC transporter
   ATP [cytosol] + Dextrin [extracellular space] + H2O [cytosol] → ADP [cytosol] + Dextrin [cytosol] + H+ [cytosol] + phosphate [cytosol]

31. D-Lactate Transport via Proton Symport
   H+ [extracellular space] + (R)-lactate [extracellular space] ⇌ H+ [cytosol] + (R)-lactate [cytosol]

32. Ethanol Reversible Transport
   ethanol [extracellular space] ⇌ ethanol [cytosol]

33. iron (II) transport via ABC system
   ATP [cytosol] + Fe2+ [extracellular space] + H2O [cytosol] → ADP [cytosol] + Fe2+ [cytosol] + H+ [cytosol] + phosphate [cytosol]
   Genes: 545696.5.peg.1025 or 545696.5.peg.1124 or 545696.5.peg.1142 or 545696.5.peg.2970

34. iron (III) transport via ABC system, EC 3.6.3.30
   ATP [cytosol] + Fe3+ [extracellular space] + H2O [cytosol] → ADP [cytosol] + Fe3+ [cytosol] + H+ [cytosol] + phosphate [cytosol]

35. Ferrichrome transport via ABC module
   ATP [cytosol] + Ferrichrome [extracellular space] + H2O [cytosol] → ADP [cytosol] + Ferrichrome [cytosol] + H+ [cytosol] + phosphate [cytosol]
   Genes: 545696.5.peg.2355 and 545696.5.peg.2357

36. formate transport in via proton symport
   Formate [extracellular space] + H+ [extracellular space] ⇌ Formate [cytosol] + H+ [cytosol]

37. D-fructose transport via PEP:Pyr PTS
   D-Fructose [extracellular space] + Phosphoenolpyruvate [cytosol] → D-Fructose 1-phosphate [cytosol] + pyruvate [cytosol]
   Genes: (545696.5.peg.1576 and 545696.5.peg.1578 and 545696.5.peg.1664 and 545696.5.peg.232) or (545696.5.peg.1578 and 545696.5.peg.1664 and 545696.5.peg.232) or (545696.5.peg.1578 and 545696.5.peg.1664 and 545696.5.peg.232 and 545696.5.peg.322) or (545696.5.peg.1578 and 545696.5.peg.1664 and 545696.5.peg.232 and 545696.5.peg.399 and 545696.5.peg.403)

38. L-Fucose transport via permease
   L-fucose [extracellular space] → L-fucose [cytosol]

39. Galactitol transport via PEP:Pyr PTS
   galactitol [extracellular space] + Phosphoenolpyruvate [cytosol] → Galactitol 1-phosphate [cytosol] + pyruvate [cytosol]
   Genes: 545696.5.peg.1044 and 545696.5.peg.1045 and 545696.5.peg.1046 and 545696.5.peg.1664 and 545696.5.peg.232

40. D-galactose transport via ABC system, EC 3.6.3.17
   ATP [cytosol] + D-Galactose [extracellular space] + H2O [cytosol] → ADP [cytosol] + D-Galactose [cytosol] + H+ [cytosol] + phosphate [cytosol]
   Genes: 545696.5.peg.3170 and 545696.5.peg.3171 and 545696.5.peg.3172

41. D-glucose transport via ABC system, EC 3.6.3.17
   ATP [cytosol] + D-glucose [extracellular space] + H2O [cytosol] → ADP [cytosol] + D-glucose [cytosol] + H+ [cytosol] + phosphate [cytosol]
   Genes: 545696.5.peg.1205 or 545696.5.peg.3239

42. D-glucose transport via PEP:Pyr PTS
   D-glucose [extracellular space] + Phosphoenolpyruvate [cytosol] → D-Glucose 6-phosphate [cytosol] + pyruvate [cytosol]
   Genes: (545696.5.peg.1664 and 545696.5.peg.2080 and 545696.5.peg.232) or (545696.5.peg.1664 and 545696.5.peg.2162 and 545696.5.peg.232) or (545696.5.peg.1664 and 545696.5.peg.232 and 545696.5.peg.3036) or (545696.5.peg.1664 and 545696.5.peg.232 and 545696.5.peg.33) or (545696.5.peg.1664 and 545696.5.peg.232 and 545696.5.peg.601) or (545696.5.peg.1664 and 545696.5.peg.232 and 545696.5.peg.695) or 545696.5.peg.2080 or 545696.5.peg.2162 or 545696.5.peg.3036 or 545696.5.peg.33 or 545696.5.peg.601 or 545696.5.peg.695

43. L-glutamine reversible transport via proton symport
   L-glutamine [extracellular space] + H+ [extracellular space] ⇌ L-glutamine [cytosol] + H+ [cytosol]

44. L-glutamate transport via proton symport, reversible
   L-glutamate(1-) [extracellular space] + H+ [extracellular space] ⇌ L-glutamate(1-) [cytosol] + H+ [cytosol]

45. Glycyl-L-asparagine transport via ABC system
   ATP [cytosol] + Glycyl-L-asparagine [extracellular space] + H2O [cytosol] → ADP [cytosol] + Glycyl-L-asparagine [cytosol] + H+ [cytosol] + phosphate [cytosol]
   Genes: 545696.5.peg.2180 or (545696.5.peg.2181 and 545696.5.peg.2182 and 545696.5.peg.2183 and 545696.5.peg.2185 and 545696.5.peg.2186 and 545696.5.peg.2187 and 545696.5.peg.2188) or 545696.5.peg.2189 or 545696.5.peg.2203 or 545696.5.peg.2359 or 545696.5.peg.290 or (545696.5.peg.309 and 545696.5.peg.310 and 545696.5.peg.312 and 545696.5.peg.313 and 545696.5.peg.314) or 545696.5.peg.3464

46. Glycyl-L-aspartate transport via ABC system
   ATP [cytosol] + Glycyl-L-aspartate [extracellular space] + H2O [cytosol] → ADP [cytosol] + Glycyl-L-aspartate [cytosol] + H+ [cytosol] + phosphate [cytosol]
   Genes: 545696.5.peg.2180 or (545696.5.peg.2181 and 545696.5.peg.2182 and 545696.5.peg.2183 and 545696.5.peg.2185 and 545696.5.peg.2186 and 545696.5.peg.2187 and 545696.5.peg.2188) or 545696.5.peg.2189 or 545696.5.peg.2203 or 545696.5.peg.2359 or 545696.5.peg.290 or (545696.5.peg.309 and 545696.5.peg.310 and 545696.5.peg.312 and 545696.5.peg.313 and 545696.5.peg.314) or 545696.5.peg.3464

47. Glycine betaine transport via proton symport, reversible
   glycine betaine [extracellular space] + H+ [extracellular space] ⇌ glycine betaine [cytosol] + H+ [cytosol]
   Genes: 545696.5.peg.1306

48. sn-Glycerol 3-phosphate transport via ABC system, EC 3.6.3.20
   ATP [cytosol] + Glycerol 3-phosphate [extracellular space] + H2O [cytosol] → ADP [cytosol] + Glycerol 3-phosphate [cytosol] + H+ [cytosol] + phosphate [cytosol]
   Genes: 545696.5.peg.2099

49. Gly-Cys ABC transporter
   ATP [cytosol] + Gly-Cys [extracellular space] + H2O [cytosol] → ADP [cytosol] + Gly-Cys [cytosol] + H+ [cytosol] + phosphate [cytosol]
   Genes: 545696.5.peg.2180 or (545696.5.peg.2181 and 545696.5.peg.2182 and 545696.5.peg.2183 and 545696.5.peg.2185 and 545696.5.peg.2186 and 545696.5.peg.2187 and 545696.5.peg.2188) or 545696.5.peg.2189 or 545696.5.peg.2203 or 545696.5.peg.2359 or 545696.5.peg.290 or (545696.5.peg.309 and 545696.5.peg.310 and 545696.5.peg.312 and 545696.5.peg.313 and 545696.5.peg.314) or 545696.5.peg.3464

50. Glycyl-L-glutamine transport via ABC system
   ATP [cytosol] + Glycyl-L-glutamine [extracellular space] + H2O [cytosol] → ADP [cytosol] + Glycyl-L-glutamine [cytosol] + H+ [cytosol] + phosphate [cytosol]
   Genes: 545696.5.peg.2180 or (545696.5.peg.2181 and 545696.5.peg.2182 and 545696.5.peg.2183 and 545696.5.peg.2185 and 545696.5.peg.2186 and 545696.5.peg.2187 and 545696.5.peg.2188) or 545696.5.peg.2189 or 545696.5.peg.2203 or 545696.5.peg.2359 or 545696.5.peg.290 or (545696.5.peg.309 and 545696.5.peg.310 and 545696.5.peg.312 and 545696.5.peg.313 and 545696.5.peg.314) or 545696.5.peg.3464

51. Glycyl-L-glutamate transport via ABC system
   ATP [cytosol] + Glycyl-L-glutamate [extracellular space] + H2O [cytosol] → ADP [cytosol] + Glycyl-L-glutamate [cytosol] + H+ [cytosol] + phosphate [cytosol]
   Genes: 545696.5.peg.2180 or (545696.5.peg.2181 and 545696.5.peg.2182 and 545696.5.peg.2183 and 545696.5.peg.2185 and 545696.5.peg.2186 and 545696.5.peg.2187 and 545696.5.peg.2188) or 545696.5.peg.2189 or 545696.5.peg.2203 or 545696.5.peg.2359 or 545696.5.peg.290 or (545696.5.peg.309 and 545696.5.peg.310 and 545696.5.peg.312 and 545696.5.peg.313 and 545696.5.peg.314) or 545696.5.peg.3464

52. Transport of Glycylleucine by the Apical Pept1 Amino Acid Transporters
   Glycylleucine [extracellular space] + H+ [extracellular space] → Glycylleucine [cytosol] + H+ [cytosol]
   Genes: 545696.5.peg.2180 or (545696.5.peg.2181 and 545696.5.peg.2182 and 545696.5.peg.2183 and 545696.5.peg.2185 and 545696.5.peg.2186 and 545696.5.peg.2187 and 545696.5.peg.2188) or 545696.5.peg.2189 or 545696.5.peg.2203 or 545696.5.peg.2359 or 545696.5.peg.290 or (545696.5.peg.309 and 545696.5.peg.310 and 545696.5.peg.312 and 545696.5.peg.313 and 545696.5.peg.314) or 545696.5.peg.3464

53. Glycyl-L-methionine transport via ABC system
   ATP [cytosol] + Glycyl-L-methionine [extracellular space] + H2O [cytosol] → ADP [cytosol] + Glycyl-L-methionine [cytosol] + H+ [cytosol] + phosphate [cytosol]
   Genes: 545696.5.peg.2180 or (545696.5.peg.2181 and 545696.5.peg.2182 and 545696.5.peg.2183 and 545696.5.peg.2185 and 545696.5.peg.2186 and 545696.5.peg.2187 and 545696.5.peg.2188) or 545696.5.peg.2189 or 545696.5.peg.2203 or 545696.5.peg.2359 or 545696.5.peg.290 or (545696.5.peg.309 and 545696.5.peg.310 and 545696.5.peg.312 and 545696.5.peg.313 and 545696.5.peg.314) or 545696.5.peg.3464

54. Glycyl-L-phenylalanine transport via ABC system
   ATP [cytosol] + Glycylphenylalanine [extracellular space] + H2O [cytosol] → ADP [cytosol] + Glycylphenylalanine [cytosol] + H+ [cytosol] + phosphate [cytosol]
   Genes: 545696.5.peg.2180 or (545696.5.peg.2181 and 545696.5.peg.2182 and 545696.5.peg.2183 and 545696.5.peg.2185 and 545696.5.peg.2186 and 545696.5.peg.2187 and 545696.5.peg.2188) or 545696.5.peg.2189 or 545696.5.peg.2203 or 545696.5.peg.2359 or 545696.5.peg.290 or (545696.5.peg.309 and 545696.5.peg.310 and 545696.5.peg.312 and 545696.5.peg.313 and 545696.5.peg.314) or 545696.5.peg.3464

55. Glycyl-L-proline transport via ABC system
   ATP [cytosol] + Glycylproline [extracellular space] + H2O [cytosol] → ADP [cytosol] + Glycylproline [cytosol] + H+ [cytosol] + phosphate [cytosol]
   Genes: 545696.5.peg.2180 or (545696.5.peg.2181 and 545696.5.peg.2182 and 545696.5.peg.2183 and 545696.5.peg.2185 and 545696.5.peg.2186 and 545696.5.peg.2187 and 545696.5.peg.2188) or 545696.5.peg.2189 or 545696.5.peg.2203 or 545696.5.peg.2359 or 545696.5.peg.290 or (545696.5.peg.309 and 545696.5.peg.310 and 545696.5.peg.312 and 545696.5.peg.313 and 545696.5.peg.314) or 545696.5.peg.3464

56. Glycyl-L-tyrosine transport via ABC system
   ATP [cytosol] + Glycyl-L-tyrosine [extracellular space] + H2O [cytosol] → ADP [cytosol] + Glycyl-L-tyrosine [cytosol] + H+ [cytosol] + phosphate [cytosol]
   Genes: 545696.5.peg.2180 or (545696.5.peg.2181 and 545696.5.peg.2182 and 545696.5.peg.2183 and 545696.5.peg.2185 and 545696.5.peg.2186 and 545696.5.peg.2187 and 545696.5.peg.2188) or 545696.5.peg.2189 or 545696.5.peg.2203 or 545696.5.peg.2359 or 545696.5.peg.290 or (545696.5.peg.309 and 545696.5.peg.310 and 545696.5.peg.312 and 545696.5.peg.313 and 545696.5.peg.314) or 545696.5.peg.3464

57. Glycine Reversible Transport via Proton Symport
   Glycine [extracellular space] + H+ [extracellular space] ⇌ Glycine [cytosol] + H+ [cytosol]

58. H2O Transport via Diffusion
   H2O [extracellular space] ⇌ H2O [cytosol]

59. Mercury (Hg+2) ABC transporter
   ATP [cytosol] + H2O [cytosol] + Hg2+ [cytosol] → ADP [cytosol] + H+ [cytosol] + Hg2+ [extracellular space] + phosphate [cytosol]
   Genes: 545696.5.peg.1429 or 545696.5.peg.2058

60. L-histidine reversible transport via proton symport
   H+ [extracellular space] + L-histidine [extracellular space] ⇌ H+ [cytosol] + L-histidine [cytosol]

61. Hypoxanthine Transport
   Hypoxanthine [extracellular space] ⇌ Hypoxanthine [cytosol]
   Genes: 545696.5.peg.3160

62. L-isoleucine transport via ABC system
   ATP [cytosol] + H2O [cytosol] + L-isoleucine [extracellular space] → ADP [cytosol] + H+ [cytosol] + L-isoleucine [cytosol] + phosphate [cytosol]
   Genes: 545696.5.peg.2121 and 545696.5.peg.2122 and 545696.5.peg.2123 and 545696.5.peg.2124 and 545696.5.peg.2125

63. L-isoleucine reversible transport via proton symport
   H+ [extracellular space] + L-isoleucine [extracellular space] ⇌ H+ [cytosol] + L-isoleucine [cytosol]
   Genes: 545696.5.peg.1061 or 545696.5.peg.2600

64. L-leucine transport via ABC system
   ATP [cytosol] + H2O [cytosol] + L-leucine [extracellular space] → ADP [cytosol] + H+ [cytosol] + L-leucine [cytosol] + phosphate [cytosol]
   Genes: 545696.5.peg.2121 and 545696.5.peg.2122 and 545696.5.peg.2123 and 545696.5.peg.2124 and 545696.5.peg.2125

65. L-leucine reversible transport via proton symport
   H+ [extracellular space] + L-leucine [extracellular space] ⇌ H+ [cytosol] + L-leucine [cytosol]
   Genes: 545696.5.peg.1061 or 545696.5.peg.2600

66. (S)-Lactaldehyde facilitated transport, hypothetical reaction
   (S)-lactaldehyde [extracellular space] ⇌ (S)-lactaldehyde [cytosol]

67. L-lysine transport via ABC system, EC 3.6.3.21
   ATP [cytosol] + H2O [cytosol] + L-lysinium(1+) [extracellular space] → ADP [cytosol] + H+ [cytosol] + L-lysinium(1+) [cytosol] + phosphate [cytosol]

68. L-Lactate Reversible Transport via Proton Symport
   H+ [extracellular space] + (S)-lactate [extracellular space] ⇌ H+ [cytosol] + (S)-lactate [cytosol]

69. maltohexaose transport via ABC system
   ATP [cytosol] + H2O [cytosol] + Maltohexaose [extracellular space] → ADP [cytosol] + H+ [cytosol] + Maltohexaose [cytosol] + phosphate [cytosol]
   Genes: 545696.5.peg.1647

70. Maltotriose transport via ABC system, EC 3.6.3
   ATP [cytosol] + H2O [cytosol] + maltotriose [extracellular space] → ADP [cytosol] + H+ [cytosol] + maltotriose [cytosol] + phosphate [cytosol]
   Genes: 545696.5.peg.1647

71. maltose transport via ABC system, EC 3.6.3.19
   ATP [cytosol] + H2O [cytosol] + Maltose [extracellular space] → ADP [cytosol] + H+ [cytosol] + Maltose [cytosol] + phosphate [cytosol]
   Genes: 545696.5.peg.1205 or 545696.5.peg.1647 or 545696.5.peg.3239

72. D-mannose transport via PEP:Pyr PTS
   D-Mannose [extracellular space] + Phosphoenolpyruvate [cytosol] → D-Mannose 6-phosphate [cytosol] + pyruvate [cytosol]
   Genes: (545696.5.peg.1068 and 545696.5.peg.438 and 545696.5.peg.439 and 545696.5.peg.64) or (545696.5.peg.112 and 545696.5.peg.3504 and 545696.5.peg.3505 and 545696.5.peg.475 and 545696.5.peg.476 and 545696.5.peg.477) or 545696.5.peg.1721 or 545696.5.peg.1721 or (545696.5.peg.1728 and 545696.5.peg.1730) or 545696.5.peg.1730 or 545696.5.peg.181 or (545696.5.peg.1811 and 545696.5.peg.1812 and 545696.5.peg.1813 and 545696.5.peg.2509 and 545696.5.peg.2512 and 545696.5.peg.2516) or 545696.5.peg.215 or (545696.5.peg.22 and 545696.5.peg.844) or (545696.5.peg.275 and 545696.5.peg.276) or (545696.5.peg.3318 and 545696.5.peg.615) or (545696.5.peg.3382 and 545696.5.peg.3383 and 545696.5.peg.3385) or (545696.5.peg.491 and 545696.5.peg.493 and 545696.5.peg.494) or 545696.5.peg.607 or 545696.5.peg.607 or 545696.5.peg.615 or (545696.5.peg.902 and 545696.5.peg.904 and 545696.5.peg.906 and 545696.5.peg.907) or 545696.5.peg.917 or (545696.5.peg.926 and 545696.5.peg.927 and 545696.5.peg.928 and 545696.5.peg.929)

73. L-methionyl-L-alanine transport via ABC system
   ATP [cytosol] + H2O [cytosol] + L-methionyl-L-alanine [extracellular space] → ADP [cytosol] + H+ [cytosol] + L-methionyl-L-alanine [cytosol] + phosphate [cytosol]
   Genes: 545696.5.peg.2180 or (545696.5.peg.2181 and 545696.5.peg.2182 and 545696.5.peg.2183 and 545696.5.peg.2185 and 545696.5.peg.2186 and 545696.5.peg.2187 and 545696.5.peg.2188) or 545696.5.peg.2189 or 545696.5.peg.2203 or 545696.5.peg.2359 or 545696.5.peg.290 or (545696.5.peg.309 and 545696.5.peg.310 and 545696.5.peg.312 and 545696.5.peg.313 and 545696.5.peg.314) or 545696.5.peg.3464

74. D-methionine transport via ABC system
   ATP [cytosol] + H2O [cytosol] + D-Methionine [extracellular space] → ADP [cytosol] + H+ [cytosol] + D-Methionine [cytosol] + phosphate [cytosol]
   Genes: 545696.5.peg.1366 and 545696.5.peg.1367 and 545696.5.peg.1368

75. L-methionine S-oxide transport via ABC system
   ATP [cytosol] + H2O [cytosol] + L-Methionine Sulfoxide [extracellular space] → ADP [cytosol] + H+ [cytosol] + L-Methionine Sulfoxide [cytosol] + phosphate [cytosol]
   Genes: 545696.5.peg.1366 and 545696.5.peg.1367 and 545696.5.peg.1368

76. L-methionine-S-oxide reductase, reversible
   L-Methionine Sulfoxide + Reduced thioredoxin ⇌ H2O + L-methionine + Oxidized thioredoxin  (cytosol)
   Genes: 545696.5.peg.2418

77. L-methionine R-oxide transport via ABC system
   ATP [cytosol] + H2O [cytosol] + L-methionine-R-sulfoxide [extracellular space] → ADP [cytosol] + H+ [cytosol] + L-methionine-R-sulfoxide [cytosol] + phosphate [cytosol]
   Genes: 545696.5.peg.1366 and 545696.5.peg.1367 and 545696.5.peg.1368

78. L-methionine transport via ABC system
   ATP [cytosol] + H2O [cytosol] + L-methionine [extracellular space] → ADP [cytosol] + H+ [cytosol] + L-methionine [cytosol] + phosphate [cytosol]
   Genes: 545696.5.peg.1366 and 545696.5.peg.1367 and 545696.5.peg.1368

79. manganese transport via ABC system, EC 3.6.3.35
   ATP [cytosol] + H2O [cytosol] + Mn2+ [extracellular space] → ADP [cytosol] + H+ [cytosol] + Mn2+ [cytosol] + phosphate [cytosol]

80. Nicotinic acid transport by proton symport reversible
   H+ [cytosol] + Nicotinate [cytosol] ⇌ H+ [extracellular space] + Nicotinate [extracellular space]

81. Transport of Ammonium ion
   Ammonium [extracellular space] ⇌ Ammonium [cytosol]

82. NMN transport via NMN glycohydrolase, EC 3.2.2.14
   H2O [cytosol] + NMN [extracellular space] → H+ [cytosol] + Nicotinamide [cytosol] + alpha-D-Ribose 5-phosphate [cytosol]

83. O2 Transport (Diffusion)
   O2 [extracellular space] ⇌ O2 [cytosol]

84. Lead (Pb+2) ABC transporter
   ATP [cytosol] + H2O [cytosol] + Lead [cytosol] → ADP [cytosol] + H+ [cytosol] + Lead [extracellular space] + phosphate [cytosol]
   Genes: 545696.5.peg.1429 or 545696.5.peg.2058

85. L-phenylalanine reversible transport via proton symport
   H+ [extracellular space] + L-phenylalanine [extracellular space] ⇌ H+ [cytosol] + L-phenylalanine [cytosol]

86. phosphate transport via ABC system, EC 3.6.3.27
   ATP [cytosol] + H2O [cytosol] + phosphate [extracellular space] → ADP [cytosol] + H+ [cytosol] + 2 phosphate [cytosol]
   Genes: 545696.5.peg.2801 and 545696.5.peg.2802 and 545696.5.peg.2804 and 545696.5.peg.2805

87. Transport of Orthophosphate
   H+ [extracellular space] + phosphate [extracellular space] ⇌ H+ [cytosol] + phosphate [cytosol]
   Genes: 545696.5.peg.1373

88. Phosphate Transport In/Out via Three Na+ Symporter
   3 Sodium [extracellular space] + phosphate [extracellular space] ⇌ 3 Sodium [cytosol] + phosphate [cytosol]
   Genes: 545696.5.peg.1729 or 545696.5.peg.271 or (545696.5.peg.2808 and 545696.5.peg.2927)

89. Pantothenate sodium symporter
   Sodium [extracellular space] + (R)-Pantothenate [extracellular space] → Sodium [cytosol] + (R)-Pantothenate [cytosol]

90. Diphosphate export via proton symport
   H+ [cytosol] + Diphosphate [cytosol] → H+ [extracellular space] + Diphosphate [extracellular space]
   Genes: 545696.5.peg.1373

91. L-Proline Reversible Transport via Proton Symport
   H+ [extracellular space] + L-proline [extracellular space] ⇌ H+ [cytosol] + L-proline [cytosol]

92. Putrescine-ABC transport, EC 3.6.3.31
   ATP [cytosol] + H2O [cytosol] + Putrescine [extracellular space] → ADP [cytosol] + H+ [cytosol] + phosphate [cytosol] + Putrescine [cytosol]
   Genes: (545696.5.peg.1192 and 545696.5.peg.1194 and 545696.5.peg.1195 and 545696.5.peg.1196) or (545696.5.peg.325 and 545696.5.peg.326 and 545696.5.peg.327 and 545696.5.peg.328)

93. Transport of Pyridoxal
   Pyridoxal [extracellular space] ⇌ Pyridoxal [cytosol]

94. riboflavin transport in via proton symport reversible
   H+ [extracellular space] + Riboflavin [extracellular space] ⇌ H+ [cytosol] + Riboflavin [cytosol]
   Genes: 545696.5.peg.3113

95. salicin transport via PEP:Pyr PTS
   Phosphoenolpyruvate [cytosol] + Salicin [extracellular space] → pyruvate [cytosol] + Salicin 6-phosphate [cytosol]
   Genes: (545696.5.peg.1001 and 545696.5.peg.1003) or 545696.5.peg.1031 or 545696.5.peg.1031 or 545696.5.peg.1031 or 545696.5.peg.1226 or 545696.5.peg.1226 or 545696.5.peg.1226 or 545696.5.peg.1697 or 545696.5.peg.1697 or 545696.5.peg.1697 or 545696.5.peg.1893 or 545696.5.peg.1893 or 545696.5.peg.1893 or 545696.5.peg.2071 or 545696.5.peg.2071 or 545696.5.peg.2071 or 545696.5.peg.2081 or 545696.5.peg.2081 or 545696.5.peg.2081 or 545696.5.peg.3038 or 545696.5.peg.3038 or 545696.5.peg.3038 or (545696.5.peg.34 and 545696.5.peg.35) or 545696.5.peg.599 or 545696.5.peg.599 or 545696.5.peg.599 or 545696.5.peg.693 or 545696.5.peg.693 or 545696.5.peg.693 or 545696.5.peg.708 or 545696.5.peg.708 or 545696.5.peg.708

96. L-serine reversible transport via proton symport
   H+ [extracellular space] + L-serine [extracellular space] ⇌ H+ [cytosol] + L-serine [cytosol]

97. sulfate transport in via proton symport
   H+ [extracellular space] + sulfate [extracellular space] ⇌ H+ [cytosol] + sulfate [cytosol]

98. spermidine transport via ABC system, EC 3.6.3.31
   ATP [cytosol] + H2O [cytosol] + Spermidine [extracellular space] → ADP [cytosol] + H+ [cytosol] + phosphate [cytosol] + Spermidine [cytosol]
   Genes: (545696.5.peg.1192 and 545696.5.peg.1194 and 545696.5.peg.1195 and 545696.5.peg.1196) or (545696.5.peg.325 and 545696.5.peg.326 and 545696.5.peg.327 and 545696.5.peg.328)

99. succinate transport via proton symport
   H+ [extracellular space] + Succinate [extracellular space] ⇌ H+ [cytosol] + Succinate [cytosol]

100. sucrose transport via PEP:Pyr PTS
   Phosphoenolpyruvate [cytosol] + Sucrose [extracellular space] → pyruvate [cytosol] + Sucrose 6-phosphate [cytosol]
   Genes: 545696.5.peg.1664 and 545696.5.peg.232 and 545696.5.peg.3194

101. Thymidine Transport in via Proton Symport Reversible
   H+ [extracellular space] + Thymidine [extracellular space] ⇌ H+ [cytosol] + Thymidine [cytosol]

102. L-threonine reversible transport via proton symport
   H+ [extracellular space] + L-threonine [extracellular space] ⇌ H+ [cytosol] + L-threonine [cytosol]

103. L-tryptophan reversible transport via proton symport
   H+ [extracellular space] + L-tryptophan [extracellular space] ⇌ H+ [cytosol] + L-tryptophan [cytosol]

104. L-tyrosine reversible transport via proton symport
   H+ [extracellular space] + L-tyrosine [extracellular space] ⇌ H+ [cytosol] + L-tyrosine [cytosol]

105. uracil transport in via proton symport reversible
   H+ [extracellular space] + uracil [extracellular space] ⇌ H+ [cytosol] + uracil [cytosol]
   Genes: 545696.5.peg.2786

106. Urea Transport via Facilitate Diffusion
   Urea [extracellular space] ⇌ Urea [cytosol]

107. L-valine transport via ABC system
   ATP [cytosol] + H2O [cytosol] + L-valine [extracellular space] → ADP [cytosol] + H+ [cytosol] + phosphate [cytosol] + L-valine [cytosol]
   Genes: 545696.5.peg.2121 and 545696.5.peg.2122 and 545696.5.peg.2123 and 545696.5.peg.2124 and 545696.5.peg.2125

108. L-valine reversible transport via proton symport
   H+ [extracellular space] + L-valine [extracellular space] ⇌ H+ [cytosol] + L-valine [cytosol]
   Genes: 545696.5.peg.1061 or 545696.5.peg.2600

109. zinc transport via ABC system, EC 3.6.3.5
   ATP [cytosol] + H2O [cytosol] + Zinc [extracellular space] → ADP [cytosol] + H+ [cytosol] + phosphate [cytosol] + Zinc [cytosol]
   Genes: 545696.5.peg.1434

110. Major Facilitator(MFS) TCDB:2.A.1.14.6
   Chloride [extracellular space] ⇌ Chloride [cytosol]

111. Copper transport via ABC system, EC 3.6.3.4
   ATP [cytosol] + Cu2+ [extracellular space] + H2O [cytosol] → ADP [cytosol] + Cu2+ [cytosol] + H+ [cytosol] + phosphate [cytosol]
   Genes: 545696.5.peg.1429 or 545696.5.peg.2058

112. Copper export via ATPase, EC 3.6.3, 3.6.3.4
   ATP [cytosol] + Cu2+ [cytosol] + H2O [cytosol] → ADP [cytosol] + Cu2+ [extracellular space] + H+ [cytosol] + phosphate [cytosol]
   Genes: 545696.5.peg.1429 or 545696.5.peg.2058

113. H+/K+ Gastric/Non-Gastric P-ATPase And ABC ATPase, EC 3.6.3.10, 3.6.3.12
   ATP [cytosol] + H2O [cytosol] + potassium [extracellular space] → ADP [cytosol] + H+ [extracellular space] + potassium [cytosol] + phosphate [cytosol]
   Genes: 545696.5.peg.702 and 545696.5.peg.703 and 545696.5.peg.704

114. potassium transport via uniport reversible (facilitated diffusion)
   potassium [extracellular space] ⇌ potassium [cytosol]
   Genes: 545696.5.peg.1591

115. potassium proton antiporter irreversible
   H+ [extracellular space] + potassium [cytosol] → H+ [cytosol] + potassium [extracellular space]
   Genes: (545696.5.peg.10 and 545696.5.peg.8 and 545696.5.peg.9) or (545696.5.peg.1549 and 545696.5.peg.1550) or (545696.5.peg.2061 and 545696.5.peg.2062)

116. magnesium transport via ABC system, EC 3.6.3.2
   ATP [cytosol] + H2O [cytosol] + magnesium [extracellular space] → ADP [cytosol] + H+ [cytosol] + magnesium [cytosol] + phosphate [cytosol]

117. magnesium transport in/out via permease (no H+)
   magnesium [cytosol] ⇌ magnesium [extracellular space]
   Genes: 545696.5.peg.2103 or 545696.5.peg.2488

118. ornithine transport via ABC system, EC 3.6.3.21
   ATP [cytosol] + H2O [cytosol] + Ornithine [extracellular space] → ADP [cytosol] + H+ [cytosol] + Ornithine [cytosol] + phosphate [cytosol]

119. Y+Lat2 Utilized Transport
   L-argininium(1+) [extracellular space] + Ornithine [cytosol] ⇌ L-argininium(1+) [cytosol] + Ornithine [extracellular space]
   Genes: 545696.5.peg.2680

Genes: 545696.5.peg.2165, 545696.5.peg.2180, 545696.5.peg.2181, 545696.5.peg.2182, 545696.5.peg.2183, 545696.5.peg.2185, 545696.5.peg.2186, 545696.5.peg.2187, 545696.5.peg.2188, 545696.5.peg.2189, 545696.5.peg.2203, 545696.5.peg.2359, 545696.5.peg.290, 545696.5.peg.309, 545696.5.peg.310, 545696.5.peg.312, 545696.5.peg.313, 545696.5.peg.314, 545696.5.peg.3464, 545696.5.peg.1001, 545696.5.peg.1003, 545696.5.peg.1031, 545696.5.peg.1226, 545696.5.peg.1697, 545696.5.peg.1893, 545696.5.peg.2071, 545696.5.peg.2081, 545696.5.peg.3038, 545696.5.peg.34, 545696.5.peg.35, 545696.5.peg.599, 545696.5.peg.693, 545696.5.peg.708, 545696.5.peg.1205, 545696.5.peg.3239, 545696.5.peg.1306, 545696.5.peg.1429, 545696.5.peg.2058, 545696.5.peg.1631, 545696.5.peg.1632, 545696.5.peg.1633, 545696.5.peg.1968, 545696.5.peg.1969, 545696.5.peg.1970, 545696.5.peg.2141, 545696.5.peg.83, 545696.5.peg.84, 545696.5.peg.2388, 545696.5.peg.2430, 545696.5.peg.2432, 545696.5.peg.3256, 545696.5.peg.3257, 545696.5.peg.3258, 545696.5.peg.46, 545696.5.peg.47, 545696.5.peg.48, 545696.5.peg.3474, 545696.5.peg.2444, 545696.5.peg.750, 545696.5.peg.751, 545696.5.peg.1025, 545696.5.peg.1124, 545696.5.peg.1142, 545696.5.peg.2970, 545696.5.peg.2355, 545696.5.peg.2357, 545696.5.peg.1576, 545696.5.peg.1578, 545696.5.peg.1664, 545696.5.peg.232, 545696.5.peg.322, 545696.5.peg.399, 545696.5.peg.403, 545696.5.peg.1044, 545696.5.peg.1045, 545696.5.peg.1046, 545696.5.peg.3170, 545696.5.peg.3171, 545696.5.peg.3172, 545696.5.peg.2080, 545696.5.peg.2162, 545696.5.peg.3036, 545696.5.peg.33, 545696.5.peg.601, 545696.5.peg.695, 545696.5.peg.2099, 545696.5.peg.702, 545696.5.peg.703, 545696.5.peg.704, 545696.5.peg.3160, 545696.5.peg.2121, 545696.5.peg.2122, 545696.5.peg.2123, 545696.5.peg.2124, 545696.5.peg.2125, 545696.5.peg.1061, 545696.5.peg.2600, 545696.5.peg.1591, 545696.5.peg.10, 545696.5.peg.8, 545696.5.peg.9, 545696.5.peg.1549, 545696.5.peg.1550, 545696.5.peg.2061, 545696.5.peg.2062, 545696.5.peg.1647, 545696.5.peg.1068, 545696.5.peg.438, 545696.5.peg.439, 545696.5.peg.64, 545696.5.peg.112, 545696.5.peg.3504, 545696.5.peg.3505, 545696.5.peg.475, 545696.5.peg.476, 545696.5.peg.477, 545696.5.peg.1721, 545696.5.peg.1728, 545696.5.peg.1730, 545696.5.peg.181, 545696.5.peg.1811, 545696.5.peg.1812, 545696.5.peg.1813, 545696.5.peg.2509, 545696.5.peg.2512, 545696.5.peg.2516, 545696.5.peg.215, 545696.5.peg.22, 545696.5.peg.844, 545696.5.peg.275, 545696.5.peg.276, 545696.5.peg.3318, 545696.5.peg.615, 545696.5.peg.3382, 545696.5.peg.3383, 545696.5.peg.3385, 545696.5.peg.491, 545696.5.peg.493, 545696.5.peg.494, 545696.5.peg.607, 545696.5.peg.902, 545696.5.peg.904, 545696.5.peg.906, 545696.5.peg.907, 545696.5.peg.917, 545696.5.peg.926, 545696.5.peg.927, 545696.5.peg.928, 545696.5.peg.929, 545696.5.peg.1366, 545696.5.peg.1367, 545696.5.peg.1368, 545696.5.peg.2418, 545696.5.peg.2103, 545696.5.peg.2488, 545696.5.peg.2801, 545696.5.peg.2802, 545696.5.peg.2804, 545696.5.peg.2805, 545696.5.peg.1373, 545696.5.peg.1729, 545696.5.peg.271, 545696.5.peg.2808, 545696.5.peg.2927, 545696.5.peg.1192, 545696.5.peg.1194, 545696.5.peg.1195, 545696.5.peg.1196, 545696.5.peg.325, 545696.5.peg.326, 545696.5.peg.327, 545696.5.peg.328, 545696.5.peg.3113, 545696.5.peg.3194, 545696.5.peg.2786, 545696.5.peg.1434, 545696.5.peg.2680

Subsystem: Transport, extracellular